Glutamate metabolism in Edwardsiella tarda C07 087
Subsystem of AGORA2 Edwardsiella tarda C07 087, a genome-scale metabolic model of Edwardsiella tarda C07 087, version 2.01. It holds 10 reactions and 22 genes.

1. D-Glutamate hydro-lyase (cyclizing) (GLUHL)
   D-Glutamate <-> 5-Oxo-D-proline + Water  (cytosol)
   Genes: ETAC_RS13680

2. glutamate racemase (GLUR), EC 5.1.1.3
   D-Glutamate <-> L-glutamate  (cytosol)
   Genes: (ETAC_RS16740 or murI) or (ETAC_RS00470 or dapF)

3. ATP:L-glutamate 1-phosphotransferase (G1PT)
   ATP + L-glutamate + proton <-> ADP + L-Glutamyl 1-phosphate  (cytosol)
   Genes: ETAC_RS14280 or WP_015462290.1

4. Glutamine Synthetase (GLNS), EC 6.3.1.2
   ATP + L-glutamate + Ammonium -> ADP + L-glutamine + proton + hydrogenphosphate  (cytosol)
   Genes: glnA or ETAC_RS16875

5. glutaminase (GLUN), EC 1.4.1.13, 1.4.7.1, 3.5.1.2, 3.5.1.38, 4.3.3.6, 6.3.4.2, 6.3.5.2, 6.3.5.4, 6.3.5.5
   L-glutamine + Water -> L-glutamate + Ammonium  (cytosol)
   Genes: (ETAC_RS01175 or glsB or WP_015462238.1 or ETAC_RS13850) or ETAC_RS03835

6. Glutamate Decarboxylase (GLUDC), EC 4.1.1.15
   L-glutamate + proton -> 4-Aminobutanoate + Carbon dioxide  (cytosol)
   Genes: (gad or ETAC_RS13860) or WP_012849785.1

7. glutamate dehydrogenase (NADP) (GLUDy), EC 1.4.1.4
   L-glutamate + Water + Nicotinamide adenine dinucleotide phosphate <-> 2-Oxoglutarate + proton + Nicotinamide adenine dinucleotide phosphate - reduced + Ammonium  (cytosol)
   Genes: ETAC_RS16065

8. L-Glutamate:NADP+ oxidoreductase (transaminating) (GLUOX), EC 1.4.1.13
   2 L-glutamate + Nicotinamide adenine dinucleotide phosphate <-> 2-Oxoglutarate + L-glutamine + proton + Nicotinamide adenine dinucleotide phosphate - reduced  (cytosol)
   Genes: (ETAC_RS08215 or ETAC_RS02610) and ETAC_RS02615

9. 1-pyrroline-5-carboxylate dehydrogenase (P5CD), EC 1.5.1.12
   1-Pyrroline-5-carboxylate + 2 Water + Nicotinamide adenine dinucleotide -> L-glutamate + proton + Nicotinamide adenine dinucleotide - reduced  (cytosol)
   Genes: ETAC_RS07670

10. 1-pyrroline-5-carboxylate dehydrogenase (PUTA3), EC 1.5.1.12
   L-Glutamate 5-semialdehyde + Water + Nicotinamide adenine dinucleotide -> L-glutamate + 2 proton + Nicotinamide adenine dinucleotide - reduced  (cytosol)
   Genes: ETAC_RS07670

Genes: ETAC_RS14280, WP_015462290.1, glnA, ETAC_RS16875, gad, ETAC_RS13860, WP_012849785.1, ETAC_RS16065, ETAC_RS13680, ETAC_RS01175, glsB, WP_015462238.1, ETAC_RS13850, ETAC_RS03835, ETAC_RS08215, ETAC_RS02610, ETAC_RS02615, ETAC_RS16740, murI, ETAC_RS00470, dapF, ETAC_RS07670